Pathway: Metabolic pathways - Gallionella capsiferriformans (part 3 of 6)
KEGG pathway gca01100
Organism: Gallionella capsiferriformans (Prokaryotes > Bacteria > Betaproteobacteria > Gallionella)
The steps and any description are KEGG's general ones. This genome's genes are matched to them by orthology.

Biotin biosynthesis, pimeloyl-ACP/CoA => biotin (module M00123, complete in this genome):
2. New starting compound: Pimeloyl-CoA <=> 8-Amino-7-oxononanoate. Pimeloyl-CoA + L-Alanine <=> 8-Amino-7-oxononanoate + CoA + CO2 (R03210, EC 2.3.1.47). Catalysed by 8-amino-7-oxononanoate synthase: Galf_0245.
3. 8-Amino-7-oxononanoate <=> 7,8-Diaminononanoate. S-Adenosyl-L-methionine + 8-Amino-7-oxononanoate <=> S-Adenosyl-4-methylthio-2-oxobutanoate + 7,8-Diaminononanoate (R03231, EC 2.6.1.62). Catalysed by adenosylmethionine---8-amino-7-oxononanoate aminotransferase: Galf_2638.
4. 7,8-Diaminononanoate <=> Dethiobiotin. ATP + 7,8-Diaminononanoate + CO2 <=> ADP + Orthophosphate + Dethiobiotin (R03182, EC 6.3.3.3). Catalysed by dethiobiotin synthetase: Galf_0248.
5. Dethiobiotin <=> Biotin. Dethiobiotin + Sulfur donor + 2 S-Adenosyl-L-methionine + 2 e- + 2 H+ <=> Biotin + 2 L-Methionine + 2 5'-Deoxyadenosine (R01078, EC 2.8.1.6). Catalysed by biotin synthase: Galf_0244.

Adenine ribonucleotide biosynthesis, IMP => ADP,ATP (module M00049, complete in this genome):
1. IMP <=> N6-(1,2-Dicarboxyethyl)-AMP. GTP + IMP + L-Aspartate <=> GDP + Orthophosphate + N6-(1,2-Dicarboxyethyl)-AMP (R01135, EC 6.3.4.4). Catalysed by adenylosuccinate synthase: Galf_1254.
2. N6-(1,2-Dicarboxyethyl)-AMP <=> AMP. N6-(1,2-Dicarboxyethyl)-AMP <=> Fumarate + AMP (R01083, EC 4.3.2.2). Catalysed by adenylosuccinate lyase: Galf_2300.
3. AMP <=> ADP. ATP + AMP <=> 2 ADP (R00127, EC 2.7.4.3). Catalysed by adenylate kinase: Galf_0657, Galf_0901.
4. ADP <=> ATP. ATP + NDP <=> ADP + Nucleoside triphosphate (R00331, EC 2.7.4.6). Catalysed by nucleoside-diphosphate kinase: Galf_1398.

CMP-KDO biosynthesis, ribulose-5P => CMP-KDO (module M00063, complete in this genome):
1. D-Ribulose 5-phosphate <=> D-Arabinose 5-phosphate. D-Arabinose 5-phosphate <=> D-Ribulose 5-phosphate (R01530, EC 5.3.1.13). Catalysed by arabinose-5-phosphate isomerase: Galf_0275.
2. D-Arabinose 5-phosphate <=> 3-Deoxy-D-manno-octulosonate 8-phosphate. 3-Deoxy-D-manno-octulosonate 8-phosphate + Orthophosphate <=> Phosphoenolpyruvate + D-Arabinose 5-phosphate + H2O (R03254, EC 2.5.1.55). Catalysed by 2-dehydro-3-deoxyphosphooctonate aldolase (KDO 8-P synthase): Galf_2206.
3. 3-Deoxy-D-manno-octulosonate 8-phosphate <=> 3-Deoxy-D-manno-octulosonate. 3-Deoxy-D-manno-octulosonate 8-phosphate + H2O <=> 3-Deoxy-D-manno-octulosonate + Orthophosphate (R03350, EC 3.1.3.45). Catalysed by 3-deoxy-D-manno-octulosonate 8-phosphate phosphatase (KDO 8-P phosphatase): Galf_0276.
4. 3-Deoxy-D-manno-octulosonate <=> CMP-3-deoxy-D-manno-octulosonate. CTP + 3-Deoxy-D-manno-octulosonate <=> Diphosphate + CMP-3-deoxy-D-manno-octulosonate (R03351, EC 2.7.7.38). Catalysed by 3-deoxy-manno-octulosonate cytidylyltransferase (CMP-KDO synthetase): Galf_0658.

Glycine cleavage system (module M00621, complete in this genome):
1. Glycine + Lipoylprotein <=> [Protein]-S8-aminomethyldihydrolipoyllysine + CO2 (R03425, EC 1.4.4.2). Catalysed by glycine cleavage system P protein (glycine dehydrogenase): Galf_2806.
2. [Protein]-S8-aminomethyldihydrolipoyllysine + Tetrahydrofolate <=> Dihydrolipoylprotein + 5,10-Methylenetetrahydrofolate + Ammonia (R04125, EC 2.1.2.10). Catalysed by glycine cleavage system T protein (aminomethyltransferase): Galf_2804.
3. Dihydrolipoylprotein <=> Lipoylprotein. Dihydrolipoylprotein + NAD+ <=> Lipoylprotein + NADH + H+ (R03815, EC 1.8.1.4). Catalysed by dihydrolipoyl dehydrogenase: Galf_0424.
4. From the substrate of step 2: Glycine + Tetrahydrofolate <=> Ammonia + 5,10-Methylenetetrahydrofolate. Glycine + Tetrahydrofolate + NAD+ <=> 5,10-Methylenetetrahydrofolate + Ammonia + CO2 + NADH + H+ (R01221, EC 1.4.1.27). Catalysed by glycine cleavage system P protein (glycine dehydrogenase): Galf_2806; dihydrolipoyl dehydrogenase: Galf_0424; glycine cleavage system T protein (aminomethyltransferase): Galf_2804; glycine cleavage system H protein: Galf_2805.

Leucine biosynthesis, 2-oxoisovalerate => 2-oxoisocaproate (module M00432, complete in this genome):
1. 3-Methyl-2-oxobutanoic acid + Acetyl-CoA <=> alpha-Isopropylmalate. alpha-Isopropylmalate + CoA <=> Acetyl-CoA + 3-Methyl-2-oxobutanoic acid + H2O (R01213, EC 2.3.3.13). Catalysed by 2-isopropylmalate synthase: Galf_0349, Galf_2514.
2. alpha-Isopropylmalate => (2R,3S)-3-Isopropylmalate. alpha-Isopropylmalate <=> 2-Isopropylmaleate + H2O (R03968, EC 4.2.1.33). Catalysed by 3-isopropylmalate/(R)-2-methylmalate dehydratase large subunit: Galf_0490; 3-isopropylmalate/(R)-2-methylmalate dehydratase small subunit: Galf_0492. Then: (2R,3S)-3-Isopropylmalate <=> 2-Isopropylmaleate + H2O (R04001, EC 4.2.1.33). Catalysed by 3-isopropylmalate/(R)-2-methylmalate dehydratase large subunit: Galf_0490; 3-isopropylmalate/(R)-2-methylmalate dehydratase small subunit: Galf_0492.
3. (2R,3S)-3-Isopropylmalate <=> 4-Methyl-2-oxopentanoate. (2R,3S)-3-Isopropylmalate + NAD+ <=> (2S)-2-Isopropyl-3-oxosuccinate + NADH + H+ (R04426, EC 1.1.1.85). Catalysed by 3-isopropylmalate dehydrogenase: Galf_0493. Then: 4-Methyl-2-oxopentanoate + CO2 <=> (2S)-2-Isopropyl-3-oxosuccinate (R01652). Non-enzymatic.

Fatty acid biosynthesis, initiation (module M00082, complete in this genome):
1. Acetyl-CoA <=> Malonyl-CoA. ATP + Acetyl-CoA + HCO3- <=> ADP + Orthophosphate + Malonyl-CoA (R00742, EC 6.4.1.2). Catalysed by acetyl-CoA carboxylase, biotin carboxylase subunit: Galf_2882; acetyl-CoA carboxylase carboxyl transferase subunit alpha: Galf_1401; acetyl-CoA carboxylase carboxyl transferase subunit beta: Galf_0501; acetyl-CoA carboxylase biotin carboxyl carrier protein: Galf_2880.
2. Malonyl-CoA <=> Malonyl-[acyl-carrier protein]. Malonyl-CoA + Acyl-carrier protein <=> CoA + Malonyl-[acyl-carrier protein] (R01626, EC 2.3.1.39). Catalysed by [acyl-carrier-protein] S-malonyltransferase: Galf_1552.
3. From the substrate of step 1: Acetyl-CoA <=> Acetyl-[acyl-carrier protein]. Reaction R01624. No gene is listed for this step.
4. Acetyl-[acyl-carrier protein] + Malonyl-[acyl-carrier protein] <=> Acetoacetyl-[acp]. Reaction R04355 (Galf_0809, Galf_1156), as in step 1 of module M00083.
* Alternative to steps 3-4: Acetyl-CoA + Malonyl-[acyl-carrier protein] <=> Acetoacetyl-[acp]. Acetyl-CoA + Malonyl-[acyl-carrier protein] <=> Acetoacetyl-[acp] + CoA + CO2 (R10707, EC 2.3.1.180). Catalysed by 3-oxoacyl-[acyl-carrier-protein] synthase III: Galf_1553.

dTDP-L-Rha biosynthesis, Glc-1P => dTDP-L-Rha (module M00793, complete in this genome):
1. D-Glucose 1-phosphate <=> dTDP-glucose. dTTP + D-Glucose 1-phosphate <=> Diphosphate + dTDP-glucose (R02328, EC 2.7.7.24). Catalysed by glucose-1-phosphate thymidylyltransferase: Galf_2827.
2. dTDP-glucose <=> dTDP-4-oxo-6-deoxy-D-glucose. dTDP-glucose <=> dTDP-4-oxo-6-deoxy-D-glucose + H2O (R06513, EC 4.2.1.46). Catalysed by dTDP-glucose 4,6-dehydratase: Galf_2830.
3. dTDP-4-oxo-6-deoxy-D-glucose <=> dTDP-4-dehydro-beta-L-rhamnose (R06514, EC 5.1.3.13). Catalysed by dTDP-4-dehydrorhamnose 3,5-epimerase: Galf_2826.
4. dTDP-4-dehydro-beta-L-rhamnose <=> dTDP-L-rhamnose. dTDP-L-rhamnose + NADP+ <=> dTDP-4-dehydro-beta-L-rhamnose + NADPH + H+ (R02777, EC 1.1.1.133). Catalysed by dTDP-4-dehydrorhamnose reductase: Galf_1096, Galf_2829, Galf_2834.

Glycogen biosynthesis, glucose-1P => glycogen/starch (module M00854, complete in this genome):
1. D-Glucose 1-phosphate <=> UDP-glucose. UTP + D-Glucose 1-phosphate <=> Diphosphate + UDP-glucose (R00289, EC 2.7.7.9). Catalysed by UTP--glucose-1-phosphate uridylyltransferase: Galf_1200; UTP---glucose-1-phosphate uridylyltransferase: Galf_1165.
2. UDP-glucose <=> Amylose. Reaction R00292. No gene is listed for this step.
3. From the substrate of step 1: D-Glucose 1-phosphate <=> ADP-glucose. ATP + D-Glucose 1-phosphate <=> Diphosphate + ADP-glucose (R00948, EC 2.7.7.27). Catalysed by glucose-1-phosphate adenylyltransferase: Galf_0624, Galf_1366.
4. ADP-glucose <=> Amylose. ADP-glucose + Amylose <=> ADP + Amylose (R02421, EC 2.4.1.21). Catalysed by starch synthase: Galf_1328.
5. Amylose <=> Starch (R02110, EC 2.4.1.18). Catalysed by 1,4-alpha-glucan branching enzyme: Galf_1367.

Lipoic acid biosynthesis, plants and bacteria, octanoyl-ACP => dihydrolipoyl-E2/H (module M00881, complete in this genome):
1. Octanoyl-[acp] <=> [Lipoyl-carrier protein E2]-N6-octanoyl-L-lysine. Octanoyl-[acp] + Lipoyl-carrier protein E2 <=> [Lipoyl-carrier protein E2]-N6-octanoyl-L-lysine + Acyl-carrier protein (R12427, EC 2.3.1.181). Catalysed by lipoyl(octanoyl) transferase: Galf_2082.
2. [Lipoyl-carrier protein E2]-N6-octanoyl-L-lysine <=> Enzyme N6-(dihydrolipoyl)lysine. [Lipoyl-carrier protein E2]-N6-octanoyl-L-lysine + [Fe-S] cluster scaffold protein carrying a [4Fe-4S]2+ cluster + 2 S-Adenosyl-L-methionine + 2 Reduced [2Fe-2S] ferredoxin + 8 H+ <=> Enzyme N6-(dihydrolipoyl)lysine + [Fe-S] cluster scaffold protein + 2 Hydrogen sulfide + 4 Fe2+ + 2 L-Methionine + 2 5'-Deoxyadenosine + 2 Oxidized [2Fe-2S] ferredoxin (R12423, EC 2.8.1.8). Catalysed by lipoyl synthase: Galf_2083.
3. From the substrate of step 1: Octanoyl-[acp] <=> [Glycine cleavage system H]-N6-octanoyl-L-lysine. Octanoyl-[acp] + Glycine cleavage system H <=> [Glycine cleavage system H]-N6-octanoyl-L-lysine + Acyl-carrier protein (R12428, EC 2.3.1.181). Catalysed by lipoyl(octanoyl) transferase: Galf_2082.
4. [Glycine cleavage system H]-N6-octanoyl-L-lysine <=> Dihydrolipoylprotein. [Glycine cleavage system H]-N6-octanoyl-L-lysine + [Fe-S] cluster scaffold protein carrying a [4Fe-4S]2+ cluster + 2 S-Adenosyl-L-methionine + 2 Reduced [2Fe-2S] ferredoxin + 8 H+ <=> Dihydrolipoylprotein + [Fe-S] cluster scaffold protein + 2 Hydrogen sulfide + 4 Fe2+ + 2 L-Methionine + 2 5'-Deoxyadenosine + 2 Oxidized [2Fe-2S] ferredoxin (R12424, EC 2.8.1.8). Catalysed by lipoyl synthase: Galf_2083.

UDP-MurNAc biosynthesis, anhMurNAc => UDP-MurNAc (module M00996, complete in this genome):
1. 1,6-Anhydro-N-acetyl-beta-muramate <=> N-Acetylmuramic acid 6-phosphate. ATP + 1,6-Anhydro-N-acetyl-beta-muramate + H2O <=> ADP + N-Acetylmuramic acid 6-phosphate (R12755, EC 2.7.1.170). Catalysed by anhydro-N-acetylmuramic acid kinase: Galf_0359.
2. N-Acetylmuramic acid 6-phosphate <=> N-Acetylmuramate. N-Acetylmuramic acid 6-phosphate + H2O <=> N-Acetylmuramate + Orthophosphate (R11785, EC 3.1.3.105). Catalysed by N-acetyl-D-muramate 6-phosphate phosphatase: Galf_1302.
3. N-Acetylmuramate <=> N-Acetylmuramic acid alpha-1-phosphate. N-Acetylmuramate + ATP <=> N-Acetylmuramic acid alpha-1-phosphate + ADP (R11024, EC 2.7.1.221). Catalysed by N-acetylmuramate 1-kinase: Galf_0144.
4. N-Acetylmuramic acid alpha-1-phosphate <=> UDP-N-acetylmuramate. N-Acetylmuramic acid alpha-1-phosphate + UTP <=> UDP-N-acetylmuramate + Diphosphate (R11025, EC 2.7.7.99). Catalysed by N-acetyl-alpha-D-muramate 1-phosphate uridylyltransferase: Galf_0143.

Serine biosynthesis, glycerate-3P => serine (module M00020, complete in this genome):
1. 3-Phospho-D-glycerate <=> 3-Phosphonooxypyruvate. 3-Phospho-D-glycerate + NAD+ <=> 3-Phosphonooxypyruvate + NADH + H+ (R01513, EC 1.1.1.95). Catalysed by D-3-phosphoglycerate dehydrogenase / 2-oxoglutarate reductase: Galf_1138.
2. 3-Phosphonooxypyruvate <=> O-Phospho-L-serine. O-Phospho-L-serine + 2-Oxoglutarate <=> 3-Phosphonooxypyruvate + L-Glutamate (R04173, EC 2.6.1.52). Catalysed by phosphoserine aminotransferase: Galf_1137.
3. O-Phospho-L-serine <=> L-Serine. O-Phospho-L-serine + H2O <=> L-Serine + Orthophosphate (R00582, EC 3.1.3.3). Catalysed by phosphoserine phosphatase: Galf_2010.

Proline biosynthesis, glutamate => proline (module M00015, complete in this genome):
1. L-Glutamate <=> L-Glutamyl 5-phosphate. ATP + L-Glutamate <=> ADP + L-Glutamyl 5-phosphate (R00239, EC 2.7.2.11). Catalysed by glutamate 5-kinase: Galf_2451.
2. L-Glutamyl 5-phosphate <=> L-Glutamate 5-semialdehyde. L-Glutamate 5-semialdehyde + Orthophosphate + NADP+ <=> L-Glutamyl 5-phosphate + NADPH + H+ (R03313, EC 1.2.1.41). Catalysed by glutamate-5-semialdehyde dehydrogenase: Galf_0425.
3. L-Glutamate 5-semialdehyde <=> (S)-1-Pyrroline-5-carboxylate. L-Glutamate 5-semialdehyde <=> (S)-1-Pyrroline-5-carboxylate + H2O (R03314). Non-enzymatic.
4. (S)-1-Pyrroline-5-carboxylate <=> L-Proline. L-Proline + NADP+ <=> (S)-1-Pyrroline-5-carboxylate + NADPH + H+ (R01251, EC 1.5.1.2). Catalysed by pyrroline-5-carboxylate reductase: Galf_2680.

Pyruvate oxidation, pyruvate => acetyl-CoA (module M00307, complete in this genome):
1. Pyruvate + Thiamin diphosphate => 2-(alpha-Hydroxyethyl)thiamine diphosphate. Pyruvate + Thiamin diphosphate <=> 2-(alpha-Hydroxyethyl)thiamine diphosphate + CO2 (R00014, EC 1.2.4.1, 2.2.1.6). Catalysed by pyruvate dehydrogenase E1 component: Galf_2670; acetolactate synthase I/II/III large subunit: Galf_2518, Galf_2847; acetolactate synthase I/III small subunit: Galf_2517.
2. 2-(alpha-Hydroxyethyl)thiamine diphosphate + Enzyme N6-(lipoyl)lysine <=> [Dihydrolipoyllysine-residue acetyltransferase] S-acetyldihydrolipoyllysine + Thiamin diphosphate (R03270, EC 1.2.4.1). Catalysed by pyruvate dehydrogenase E1 component: Galf_2670.
3. [Dihydrolipoyllysine-residue acetyltransferase] S-acetyldihydrolipoyllysine => Acetyl-CoA + Enzyme N6-(dihydrolipoyl)lysine. Acetyl-CoA + Enzyme N6-(dihydrolipoyl)lysine <=> CoA + [Dihydrolipoyllysine-residue acetyltransferase] S-acetyldihydrolipoyllysine (R02569, EC 2.3.1.12). Catalysed by pyruvate dehydrogenase E2 component (dihydrolipoyllysine-residue acetyltransferase): Galf_2671.
* Alternative to steps 1-3: Pyruvate <=> Acetyl-CoA. Pyruvate + CoA + NAD+ <=> Acetyl-CoA + CO2 + NADH + H+ (R00209, EC 1.2.1.104). Catalysed by pyruvate dehydrogenase E1 component: Galf_2670; dihydrolipoyl dehydrogenase: Galf_0424; pyruvate dehydrogenase E2 component (dihydrolipoyllysine-residue acetyltransferase): Galf_2671. Alternatively: 2 Reduced ferredoxin + Acetyl-CoA + CO2 + 2 H+ <=> 2 Oxidized ferredoxin + Pyruvate + CoA (R01196, EC 1.2.7.1). Catalysed by pyruvate ferredoxin oxidoreductase alpha subunit: Galf_0061; pyruvate ferredoxin oxidoreductase beta subunit: Galf_0060; pyruvate ferredoxin oxidoreductase gamma subunit: Galf_0062.
4. Enzyme N6-(dihydrolipoyl)lysine <=> Enzyme N6-(lipoyl)lysine. Reaction R07618 (Galf_0424), as in step 6 of module M00009.

Phosphatidylethanolamine (PE) biosynthesis, PA => PS => PE (module M00093, complete in this genome):
1. Phosphatidate <=> CDP-diacylglycerol. CTP + Phosphatidate <=> Diphosphate + CDP-diacylglycerol (R01799, EC 2.7.7.41). Catalysed by phosphatidate cytidylyltransferase: Galf_1788.
2. CDP-diacylglycerol <=> Phosphatidylserine. CDP-diacylglycerol + L-Serine <=> CMP + Phosphatidylserine (R01800, EC 2.7.8.8). Catalysed by CDP-diacylglycerol---serine O-phosphatidyltransferase: Galf_2515.
3. Phosphatidylserine <=> Phosphatidylethanolamine. Phosphatidylserine <=> Phosphatidylethanolamine + CO2 (R02055, EC 4.1.1.65). Catalysed by phosphatidylserine decarboxylase: Galf_1815.

Arginine biosynthesis, ornithine => arginine (module M00844, complete in this genome):
1. Carbamoyl phosphate + L-Ornithine <=> L-Citrulline. Carbamoyl phosphate + L-Ornithine <=> Orthophosphate + L-Citrulline (R01398, EC 2.1.3.3). Catalysed by ornithine carbamoyltransferase: Galf_1991.
2. L-Citrulline + L-Aspartate <=> N-(L-Arginino)succinate. ATP + L-Citrulline + L-Aspartate <=> AMP + Diphosphate + N-(L-Arginino)succinate (R01954, EC 6.3.4.5). Catalysed by argininosuccinate synthase: Galf_1996.
3. N-(L-Arginino)succinate <=> L-Arginine + Fumarate. N-(L-Arginino)succinate <=> Fumarate + L-Arginine (R01086, EC 4.3.2.1). Catalysed by argininosuccinate lyase: Galf_2536.

GDP-Man biosynthesis, Fru-6P => GDP-Man (module M01000, complete in this genome):
1. D-Fructose 6-phosphate <=> D-Mannose 6-phosphate. D-Mannose 6-phosphate <=> D-Fructose 6-phosphate (R00772, EC 5.3.1.8). Catalysed by mannose-1-phosphate guanylyltransferase / mannose-6-phosphate isomerase: Galf_1270.
2. D-Mannose 6-phosphate <=> D-Mannose 1-phosphate (R01818, EC 5.4.2.8). Catalysed by phosphomannomutase: Galf_1388; phosphomannomutase / phosphoglucomutase: Galf_0512.
3. D-Mannose 1-phosphate <=> GDP-mannose. GTP + D-Mannose 1-phosphate <=> Diphosphate + GDP-mannose (R00885, EC 2.7.7.13). Catalysed by mannose-1-phosphate guanylyltransferase: Galf_1165; mannose-1-phosphate guanylyltransferase / mannose-6-phosphate isomerase: Galf_1270.

Cysteine biosynthesis, serine => cysteine (module M00021, complete in this genome):
1. L-Serine <=> O-Acetyl-L-serine. L-Serine + Acetyl-CoA <=> O-Acetyl-L-serine + CoA (R00586, EC 2.3.1.30). Catalysed by serine O-acetyltransferase: Galf_0642.
2. O-Acetyl-L-serine + Hydrogen sulfide <=> L-Cysteine. O-Acetyl-L-serine + Hydrogen sulfide <=> L-Cysteine + Acetate (R00897, EC 2.5.1.47). Catalysed by cysteine synthase: Galf_0586.

GDP-L-Fuc biosynthesis, GDP-Man => GDP-L-Fuc (module M01016, complete in this genome):
1. GDP-mannose <=> GDP-4-dehydro-6-deoxy-D-mannose. GDP-mannose <=> GDP-4-dehydro-6-deoxy-D-mannose + H2O (R00888, EC 4.2.1.47). Catalysed by GDPmannose 4,6-dehydratase: Galf_1273, Galf_1279.
2. GDP-4-dehydro-6-deoxy-D-mannose <=> GDP-L-fucose. GDP-L-fucose + NADP+ <=> GDP-4-dehydro-6-deoxy-D-mannose + NADPH + H+ (R05692, EC 1.1.1.271). Catalysed by GDP-L-fucose synthase: Galf_1275.

beta-Oxidation (module M00087, partly present):
1. Palmitoyl-CoA <=> trans-Hexadec-2-enoyl-CoA. Palmitoyl-CoA + FAD <=> trans-Hexadec-2-enoyl-CoA + FADH2 (R01279, EC 1.3.99.-). Catalysed by acyl-CoA dehydrogenase: Galf_1865.
2. trans-Hexadec-2-enoyl-CoA <=> (S)-3-Hydroxyhexadecanoyl-CoA. Reaction R04738. No gene is listed for this step.
3. (S)-3-Hydroxyhexadecanoyl-CoA <=> 3-Oxopalmitoyl-CoA. (S)-3-Hydroxyhexadecanoyl-CoA + NAD+ <=> 3-Oxopalmitoyl-CoA + NADH + H+ (R04737, EC 1.1.1.35). Catalysed by 3-hydroxyacyl-CoA dehydrogenase: Galf_1860.
4. 3-Oxopalmitoyl-CoA <=> Tetradecanoyl-CoA + Acetyl-CoA. Tetradecanoyl-CoA + Acetyl-CoA <=> CoA + 3-Oxopalmitoyl-CoA (R03991, EC 2.3.1.16). Catalysed by acetyl-CoA acyltransferase: Galf_1859.
5. Tetradecanoyl-CoA <=> trans-Tetradec-2-enoyl-CoA. Tetradecanoyl-CoA + FAD <=> trans-Tetradec-2-enoyl-CoA + FADH2 (R03990, EC 1.3.99.-). Catalysed by acyl-CoA dehydrogenase: Galf_1865.
6. trans-Tetradec-2-enoyl-CoA <=> (S)-3-Hydroxytetradecanoyl-CoA. Reaction R04740. No gene is listed for this step.
7. (S)-3-Hydroxytetradecanoyl-CoA <=> 3-Oxotetradecanoyl-CoA. (S)-3-Hydroxytetradecanoyl-CoA + NAD+ <=> 3-Oxotetradecanoyl-CoA + NADH (R04739, EC 1.1.1.35). Catalysed by 3-hydroxyacyl-CoA dehydrogenase: Galf_1860.
8. 3-Oxotetradecanoyl-CoA <=> Lauroyl-CoA + Acetyl-CoA. Lauroyl-CoA + Acetyl-CoA <=> CoA + 3-Oxotetradecanoyl-CoA (R03858, EC 2.3.1.16). Catalysed by acetyl-CoA acyltransferase: Galf_1859.
9. Lauroyl-CoA <=> 2-trans-Dodecenoyl-CoA. Lauroyl-CoA + FAD <=> 2-trans-Dodecenoyl-CoA + FADH2 (R03857, EC 1.3.99.-). Catalysed by acyl-CoA dehydrogenase: Galf_1865.
10. 2-trans-Dodecenoyl-CoA <=> (S)-3-Hydroxydodecanoyl-CoA. Reaction R04170. No gene is listed for this step.
11. (S)-3-Hydroxydodecanoyl-CoA <=> 3-Oxododecanoyl-CoA. (S)-3-Hydroxydodecanoyl-CoA + NAD+ <=> 3-Oxododecanoyl-CoA + NADH + H+ (R04741, EC 1.1.1.35). Catalysed by 3-hydroxyacyl-CoA dehydrogenase: Galf_1860.
12. 3-Oxododecanoyl-CoA <=> Decanoyl-CoA + Acetyl-CoA. Decanoyl-CoA + Acetyl-CoA <=> CoA + 3-Oxododecanoyl-CoA (R04742, EC 2.3.1.16). Catalysed by acetyl-CoA acyltransferase: Galf_1859.
13. Decanoyl-CoA <=> trans-Dec-2-enoyl-CoA. Decanoyl-CoA + FAD <=> trans-Dec-2-enoyl-CoA + FADH2 (R04754, EC 1.3.99.-). Catalysed by acyl-CoA dehydrogenase: Galf_1865.
14. trans-Dec-2-enoyl-CoA <=> (S)-Hydroxydecanoyl-CoA. Reaction R04744. No gene is listed for this step.
15. (S)-Hydroxydecanoyl-CoA <=> 3-Oxodecanoyl-CoA. (S)-Hydroxydecanoyl-CoA + NAD+ <=> 3-Oxodecanoyl-CoA + NADH + H+ (R04743, EC 1.1.1.35). Catalysed by 3-hydroxyacyl-CoA dehydrogenase: Galf_1860.
16. 3-Oxodecanoyl-CoA <=> Octanoyl-CoA + Acetyl-CoA. Octanoyl-CoA + Acetyl-CoA <=> CoA + 3-Oxodecanoyl-CoA (R03778, EC 2.3.1.16). Catalysed by acetyl-CoA acyltransferase: Galf_1859.
17. Octanoyl-CoA <=> trans-Oct-2-enoyl-CoA. Octanoyl-CoA + FAD <=> trans-Oct-2-enoyl-CoA + FADH2 (R03777, EC 1.3.99.-). Catalysed by acyl-CoA dehydrogenase: Galf_1865.
18. trans-Oct-2-enoyl-CoA <=> (S)-3-Hydroxyoctanoyl-CoA. Reaction R04746. No gene is listed for this step.
19. (S)-3-Hydroxyoctanoyl-CoA <=> 3-Oxooctanoyl-CoA. (S)-3-Hydroxyoctanoyl-CoA + NAD+ <=> 3-Oxooctanoyl-CoA + NADH + H+ (R04745, EC 1.1.1.35). Catalysed by 3-hydroxyacyl-CoA dehydrogenase: Galf_1860.
20. 3-Oxooctanoyl-CoA <=> Hexanoyl-CoA + Acetyl-CoA. Hexanoyl-CoA + Acetyl-CoA <=> CoA + 3-Oxooctanoyl-CoA (R04747, EC 2.3.1.16). Catalysed by acetyl-CoA acyltransferase: Galf_1859.
21. Hexanoyl-CoA <=> trans-Hex-2-enoyl-CoA. Hexanoyl-CoA + FAD <=> trans-Hex-2-enoyl-CoA + FADH2 (R04751, EC 1.3.99.-). Catalysed by acyl-CoA dehydrogenase: Galf_1865.
22. trans-Hex-2-enoyl-CoA <=> (S)-Hydroxyhexanoyl-CoA. Reaction R04749. No gene is listed for this step.
23. (S)-Hydroxyhexanoyl-CoA <=> 3-Oxohexanoyl-CoA. (S)-Hydroxyhexanoyl-CoA + NAD+ <=> 3-Oxohexanoyl-CoA + NADH + H+ (R04748, EC 1.1.1.35). Catalysed by 3-hydroxyacyl-CoA dehydrogenase: Galf_1860.
24. 3-Oxohexanoyl-CoA <=> Butanoyl-CoA + Acetyl-CoA. Acetyl-CoA + Butanoyl-CoA <=> CoA + 3-Oxohexanoyl-CoA (R01177, EC 2.3.1.16). Catalysed by acetyl-CoA acyltransferase: Galf_1859.
25. Butanoyl-CoA <=> Crotonoyl-CoA. Butanoyl-CoA + FAD <=> FADH2 + Crotonoyl-CoA (R01175, EC 1.3.99.-). Catalysed by acyl-CoA dehydrogenase: Galf_1865.
26. Crotonoyl-CoA <=> (S)-3-Hydroxybutanoyl-CoA. Reaction R03026. No gene is listed for this step.
27. (S)-3-Hydroxybutanoyl-CoA <=> Acetoacetyl-CoA. (S)-3-Hydroxybutanoyl-CoA + NAD+ <=> Acetoacetyl-CoA + NADH + H+ (R01975, EC 1.1.1.35). Catalysed by 3-hydroxyacyl-CoA dehydrogenase: Galf_1860.
28. Acetoacetyl-CoA <=> Acetyl-CoA. 2 Acetyl-CoA <=> CoA + Acetoacetyl-CoA (R00238, EC 2.3.1.16). Catalysed by acetyl-CoA acyltransferase: Galf_1859.

De novo purine biosynthesis, PRPP + glutamine => IMP (module M00048, partly present):
1. 5-Phospho-alpha-D-ribose 1-diphosphate + L-Glutamine <=> 5-Phosphoribosylamine. 5-Phosphoribosylamine + Diphosphate + L-Glutamate <=> L-Glutamine + 5-Phospho-alpha-D-ribose 1-diphosphate + H2O (R01072, EC 2.4.2.14). Catalysed by amidophosphoribosyltransferase: Galf_0505.
2. 5-Phosphoribosylamine <=> 5'-Phosphoribosylglycinamide. ATP + 5-Phosphoribosylamine + Glycine <=> ADP + Orthophosphate + 5'-Phosphoribosylglycinamide (R04144, EC 6.3.4.13). Catalysed by phosphoribosylamine---glycine ligase: Galf_2659.
3. 5'-Phosphoribosylglycinamide <=> 5'-Phosphoribosyl-N-formylglycinamide. 10-Formyltetrahydrofolate + 5'-Phosphoribosylglycinamide <=> Tetrahydrofolate + 5'-Phosphoribosyl-N-formylglycinamide (R04325, EC 2.1.2.2). Catalysed by phosphoribosylglycinamide formyltransferase 1: Galf_2374. Alternatively: Formate + ATP + 5'-Phosphoribosylglycinamide <=> ADP + Orthophosphate + 5'-Phosphoribosyl-N-formylglycinamide (R06974, EC 6.3.1.21). Catalysed by phosphoribosylglycinamide formyltransferase 2: Galf_1708.
4. 5'-Phosphoribosyl-N-formylglycinamide <=> 2-(Formamido)-N1-(5'-phosphoribosyl)acetamidine. ATP + 5'-Phosphoribosyl-N-formylglycinamide + L-Glutamine + H2O <=> ADP + Orthophosphate + 2-(Formamido)-N1-(5'-phosphoribosyl)acetamidine + L-Glutamate (R04463, EC 6.3.5.3). Catalysed by phosphoribosylformylglycinamidine synthase: Galf_0524.
5. 2-(Formamido)-N1-(5'-phosphoribosyl)acetamidine <=> Aminoimidazole ribotide. ATP + 2-(Formamido)-N1-(5'-phosphoribosyl)acetamidine <=> ADP + Orthophosphate + Aminoimidazole ribotide (R04208, EC 6.3.3.1). Catalysed by phosphoribosylformylglycinamidine cyclo-ligase: Galf_2373.
6. Aminoimidazole ribotide <=> 5-Carboxyamino-1-(5-phospho-D-ribosyl)imidazole. Reaction R07404. No gene is listed for this step.
7. 5-Carboxyamino-1-(5-phospho-D-ribosyl)imidazole <=> 1-(5-Phospho-D-ribosyl)-5-amino-4-imidazolecarboxylate (R07405, EC 5.4.99.18). Catalysed by 5-(carboxyamino)imidazole ribonucleotide mutase: Galf_0038.
8. 1-(5-Phospho-D-ribosyl)-5-amino-4-imidazolecarboxylate <=> 1-(5'-Phosphoribosyl)-5-amino-4-(N-succinocarboxamide)-imidazole. ATP + 1-(5-Phospho-D-ribosyl)-5-amino-4-imidazolecarboxylate + L-Aspartate <=> ADP + Orthophosphate + 1-(5'-Phosphoribosyl)-5-amino-4-(N-succinocarboxamide)-imidazole (R04591, EC 6.3.2.6). Catalysed by phosphoribosylaminoimidazole-succinocarboxamide synthase: Galf_0039.
9. 1-(5'-Phosphoribosyl)-5-amino-4-(N-succinocarboxamide)-imidazole <=> 1-(5'-Phosphoribosyl)-5-amino-4-imidazolecarboxamide. 1-(5'-Phosphoribosyl)-5-amino-4-(N-succinocarboxamide)-imidazole <=> Fumarate + 1-(5'-Phosphoribosyl)-5-amino-4-imidazolecarboxamide (R04559, EC 4.3.2.2). Catalysed by adenylosuccinate lyase: Galf_2300.
10. 1-(5'-Phosphoribosyl)-5-amino-4-imidazolecarboxamide <=> 1-(5'-Phosphoribosyl)-5-formamido-4-imidazolecarboxamide. 10-Formyltetrahydrofolate + 1-(5'-Phosphoribosyl)-5-amino-4-imidazolecarboxamide <=> Tetrahydrofolate + 1-(5'-Phosphoribosyl)-5-formamido-4-imidazolecarboxamide (R04560, EC 2.1.2.3). Catalysed by phosphoribosylaminoimidazolecarboxamide formyltransferase / IMP cyclohydrolase: Galf_2660.
11. 1-(5'-Phosphoribosyl)-5-formamido-4-imidazolecarboxamide <=> IMP. IMP + H2O <=> 1-(5'-Phosphoribosyl)-5-formamido-4-imidazolecarboxamide (R01127, EC 3.5.4.10). Catalysed by phosphoribosylaminoimidazolecarboxamide formyltransferase / IMP cyclohydrolase: Galf_2660.

Reductive citrate cycle (Arnon-Buchanan cycle) (module M00173, partly present):
1. Acetyl-CoA <=> Pyruvate. Reaction R01196 (Galf_0061, Galf_0060, Galf_0062), as in the alternative to steps 1-3 of module M00307.
2. Pyruvate <=> Phosphoenolpyruvate. ATP + Pyruvate + H2O <=> AMP + Phosphoenolpyruvate + Orthophosphate (R00199, EC 2.7.9.2). Catalysed by pyruvate, water dikinase: Galf_2563.
3. Phosphoenolpyruvate <=> Oxaloacetate. Orthophosphate + Oxaloacetate <=> H2O + Phosphoenolpyruvate + CO2 (R00345, EC 4.1.1.31). Catalysed by phosphoenolpyruvate carboxylase: Galf_2512.
4. Oxaloacetate <=> (S)-Malate. Reaction R00342 (Galf_1330), as in step 10 of module M00009.
5. (S)-Malate <=> Fumarate. Reaction R01082 (Galf_1175, Galf_2059), as in step 9 of module M00009.
6. Fumarate <=> Succinate. Reaction R02164 (Galf_1333, Galf_1334, Galf_1331, Galf_1332), as in step 8 of module M00009.
7. Succinate <=> Succinyl-CoA. Reaction R00405 (Galf_2559, Galf_2560), as in step 7 of module M00009.
8. Succinyl-CoA <=> 2-Oxoglutarate. Reaction R01197. No gene is listed for this step.
9. 2-Oxoglutarate <=> Isocitrate. Reaction R00267 (Galf_2246), as in step 3 of module M00009.
10. Isocitrate <=> cis-Aconitate. Reaction R01900 (Galf_1209), as in step 2 of module M00009.
11. cis-Aconitate <=> Citrate. Reaction R01325 (Galf_1209), as in step 2 of module M00009.
12. Citrate <=> (3S)-Citryl-CoA. Reaction R01322. No gene is listed for this step.
13. (3S)-Citryl-CoA <=> Oxaloacetate + Acetyl-CoA. Reaction R00354. No gene is listed for this step.

KDO2-lipid A biosynthesis, Raetz pathway, LpxL-LpxM type (module M00060, partly present):
1. UDP-N-acetyl-alpha-D-glucosamine <=> UDP-3-O-(3-hydroxytetradecanoyl)-N-acetylglucosamine. (3R)-3-Hydroxytetradecanoyl-[acyl-carrier protein] + UDP-N-acetyl-alpha-D-glucosamine <=> Acyl-carrier protein + UDP-3-O-(3-hydroxytetradecanoyl)-N-acetylglucosamine (R04567, EC 2.3.1.129). Catalysed by UDP-N-acetylglucosamine acyltransferase: Galf_1781.
2. UDP-3-O-(3-hydroxytetradecanoyl)-N-acetylglucosamine <=> UDP-3-O-(3-hydroxytetradecanoyl)-D-glucosamine. UDP-3-O-(3-hydroxytetradecanoyl)-N-acetylglucosamine + H2O <=> UDP-3-O-(3-hydroxytetradecanoyl)-D-glucosamine + Acetate (R04587, EC 3.5.1.108). Catalysed by UDP-3-O-[3-hydroxymyristoyl] N-acetylglucosamine deacetylase: Galf_0341.
3. UDP-3-O-(3-hydroxytetradecanoyl)-D-glucosamine <=> UDP-2,3-bis(3-hydroxytetradecanoyl)glucosamine. UDP-3-O-(3-hydroxytetradecanoyl)-D-glucosamine + (3R)-3-Hydroxytetradecanoyl-[acyl-carrier protein] <=> UDP-2,3-bis(3-hydroxytetradecanoyl)glucosamine + Acyl-carrier protein (R04550, EC 2.3.1.191). Catalysed by UDP-3-O-[3-hydroxymyristoyl] glucosamine N-acyltransferase: Galf_1783.
4. UDP-2,3-bis(3-hydroxytetradecanoyl)glucosamine <=> Lipid X. UDP-2,3-bis(3-hydroxytetradecanoyl)glucosamine + H2O <=> UMP + Lipid X (R04549, EC 3.6.1.54). Catalysed by UDP-2,3-diacylglucosamine hydrolase: Galf_2333.
5. UDP-2,3-bis(3-hydroxytetradecanoyl)glucosamine + Lipid X <=> Lipid A disaccharide. UDP-2,3-bis(3-hydroxytetradecanoyl)glucosamine + Lipid X <=> UDP + Lipid A disaccharide (R04606, EC 2.4.1.182). Catalysed by lipid-A-disaccharide synthase: Galf_1780.
6. Lipid A disaccharide <=> 2,3,2'3'-Tetrakis(3-hydroxytetradecanoyl)-D-glucosaminyl-1,6-beta-D-glucosamine 1,4'-bisphosphate. ATP + Lipid A disaccharide <=> ADP + 2,3,2'3'-Tetrakis(3-hydroxytetradecanoyl)-D-glucosaminyl-1,6-beta-D-glucosamine 1,4'-bisphosphate (R04657, EC 2.7.1.130). Catalysed by tetraacyldisaccharide 4'-kinase: Galf_0660.
7. 2,3,2'3'-Tetrakis(3-hydroxytetradecanoyl)-D-glucosaminyl-1,6-beta-D-glucosamine 1,4'-bisphosphate <=> 3-Deoxy-D-manno-octulosonyl-lipid IV(A). 2,3,2'3'-Tetrakis(3-hydroxytetradecanoyl)-D-glucosaminyl-1,6-beta-D-glucosamine 1,4'-bisphosphate + CMP-3-deoxy-D-manno-octulosonate <=> 3-Deoxy-D-manno-octulosonyl-lipid IV(A) + CMP (R04658, EC 2.4.99.12). Catalysed by 3-deoxy-D-manno-octulosonic-acid transferase: Galf_2811.
8. 3-Deoxy-D-manno-octulosonyl-lipid IV(A) <=> KDO2-lipid IVA. 3-Deoxy-D-manno-octulosonyl-lipid IV(A) + CMP-3-deoxy-D-manno-octulosonate <=> KDO2-lipid IVA + CMP (R05074, EC 2.4.99.13). Catalysed by 3-deoxy-D-manno-octulosonic-acid transferase: Galf_2811.
9. KDO2-lipid IVA <=> Lauroyl-KDO2-lipid IV(A). Dodecanoyl-[acyl-carrier protein] + KDO2-lipid IVA <=> Lauroyl-KDO2-lipid IV(A) + Acyl-carrier protein (R05146, EC 2.3.1.241). Catalysed by Kdo2-lipid IVA lauroyltransferase/acyltransferase: Galf_2641, Galf_2642.
10. Lauroyl-KDO2-lipid IV(A) <=> KDO2-lipid A. Reaction R05075. No gene is listed for this step.

Methionine biosynthesis, aspartate => homoserine => methionine (module M00017, partly present):
1. L-Aspartate <=> 4-Phospho-L-aspartate. Reaction R00480 (Galf_1650), as in step 1 of module M00016.
